bin1 (pavan-kumar-s/community_modelling): glycerol-3-phosphate to fumarate electron transfer
Organism: an organism or community that the file does not name
12 reactions and 8 genes.

1. glycerol-3-phosphate dehydrogenase (menaquinone 7) (rxn05739_c0), EC 1.1.5.3
   Glycerol-3-phosphate + Menaquinone 7 => Glycerone-phosphate + mql7  (cytosol)
   Genes: NODE_1_110304_108682 and NODE_1_108689_107472 and NODE_1_107433_106258 and NODE_8_218918_217491

2. sn-glycerol 3-phosphate:ubiquinone-8 oxidoreductase (rxn08556_c0), EC 1.1.5.3
   Glycerol-3-phosphate + Ubiquinone-8 => Glycerone-phosphate + Ubiquinol-8  (cytosol)
   Genes: NODE_1_110304_108682 and NODE_1_108689_107472 and NODE_1_107433_106258 and NODE_8_218918_217491

3. fumarate reductase (rxn10619_c0), EC 1.3.5.4
   Fumarate + Menaquinol6 => Succinate + Menaquinone6  (cytosol)
   Genes: (NODE_3_498573_500336 or NODE_7_152855_151212) and NODE_7_150429_150037

4. succinate dehydrogenase (menaquinol 7:0 proton) (rxn13706_c0), EC 1.3.5.1
   Fumarate [cytosol] + mql7 [extracellular space] <=> Succinate [cytosol] + Menaquinone 7 [extracellular space]
   Genes: (NODE_3_500355_501068 or NODE_3_498573_500336 or NODE_7_152855_151212) and NODE_7_150429_150037

5. succinate dehydrogenase (methylmenaquinol 7: 0proton) (rxn13707_c0), EC 1.3.5.1
   Fumarate [cytosol] + methymenaquinol 7 [extracellular space] => Succinate [cytosol] + methylmenaquinone 7 [extracellular space]
   Genes: (NODE_3_500355_501068 or NODE_3_498573_500336 or NODE_7_152855_151212) and NODE_7_150429_150037

6. glycerol-3-phosphate dehydrogenase (methylmenaquinone 7) (rxn13709_c0), EC 1.1.5.3
   Glycerol-3-phosphate + methylmenaquinone 7 => Glycerone-phosphate + methymenaquinol 7  (cytosol)
   Genes: NODE_1_110304_108682 and NODE_1_108689_107472 and NODE_1_107433_106258 and NODE_8_218918_217491

7. sn-glycerol 3-phosphate:ubiquinone oxidoreductase (rxn14017_c0), EC 1.1.5.3
   Glycerol-3-phosphate + Q => Glycerone-phosphate + QH2  (cytosol)
   Genes: NODE_1_110304_108682 and NODE_1_108689_107472 and NODE_1_107433_106258 and NODE_8_218918_217491

8. sn-glycerol 3-phosphate:quinone oxidoreductase (rxn14229_c0), EC 1.1.5.3
   Glycerol-3-phosphate + Chinone => Glycerone-phosphate + Quinol  (cytosol)
   Genes: NODE_1_110304_108682 and NODE_1_108689_107472 and NODE_1_107433_106258 and NODE_8_218918_217491

9. fumarate reductase (rxn08527_c0), EC 1.3.5.1
   Fumarate + Menaquinol 8 => Succinate + Menaquinone 8  (cytosol)
   Genes: (NODE_3_500355_501068 or NODE_3_498573_500336 or NODE_7_152855_151212) and NODE_7_150429_150037

10. glycerol-3-phosphate dehydrogenase (menaquinone-8) (rxn08557_c0), EC 1.1.5.3
   Glycerol-3-phosphate + Menaquinone 8 => Glycerone-phosphate + Menaquinol 8  (cytosol)
   Genes: NODE_1_110304_108682 and NODE_1_108689_107472 and NODE_1_107433_106258 and NODE_8_218918_217491

11. fumarate reductase (rxn08528_c0), EC 1.3.5.1
   Fumarate + 2-Demethylmenaquinol 8 => Succinate + 2-Demethylmenaquinone 8  (cytosol)
   Genes: (NODE_3_500355_501068 or NODE_3_498573_500336 or NODE_7_152855_151212) and NODE_7_150429_150037

12. anaerobic glycerol-3-phosphate dehydrogenase (rxn08558_c0), EC 1.1.5.3
   Glycerol-3-phosphate + 2-Demethylmenaquinone 8 => Glycerone-phosphate + 2-Demethylmenaquinol 8  (cytosol)
   Genes: NODE_1_110304_108682 and NODE_1_108689_107472 and NODE_1_107433_106258 and NODE_8_218918_217491